KB1 (AGStecher/OMM12-Resource): linamarin degradation
Organism: Enterococcus faecalis
15 reactions and 5 genes.

1. cellobiose glucohydrolase, EC 3.2.1.21
   H2O + CELB => 2 beta-D-Glucose  (cytosol)
   Genes: QQR11400_1 or QQR11724_1 or QQR11964_1 or QQR11968_1 or QQR12225_1

2. cellobiose glucohydrolase, EC 3.2.1.21
   H2O + CELB => 2 D-Glucose  (cytosol)
   Genes: QQR11400_1 or QQR11724_1 or QQR11964_1 or QQR11968_1 or QQR12225_1

3. beta-glucosidase (methyl-alpha-D-glucoside), EC 3.2.1.21
   H2O + alpha-Methyl-D-glucoside <=> D-Glucose + Methanol  (cytosol)
   Genes: QQR11400_1 or QQR11724_1 or QQR11964_1 or QQR11968_1 or QQR12225_1

4. beta-glucosidase, EC 3.2.1.21
   H2O + beta-Methylglucoside <=> D-Glucose + Methanol  (cytosol)
   Genes: QQR11400_1 or QQR11724_1 or QQR11964_1 or QQR11968_1 or QQR12225_1

5. beta-D-Glucosyl-2-coumarinate glucohydrolase, EC 3.2.1.21
   H2O + beta-D-Glucosyl-2-coumarinate => D-Glucose + 2-Coumarinate  (cytosol)
   Genes: QQR11400_1 or QQR11724_1 or QQR11964_1 or QQR11968_1 or QQR12225_1

6. D-Glucoside glucohydrolase, EC 3.2.1.21
   H2O + D-Glucoside => D-Glucose + ROH  (cytosol)
   Genes: QQR11400_1 or QQR11724_1 or QQR11964_1 or QQR11968_1 or QQR12225_1

7. Cyanoglycoside glucohydrolase, EC 3.2.1.21
   H2O + Cyanoglycoside => D-Glucose + Cyanohydrin  (cytosol)
   Genes: QQR11400_1 or QQR11724_1 or QQR11964_1 or QQR11968_1 or QQR12225_1
   KEGG R04949; MetaNetX MNXR109242

8. cellobiose glucohydrolase, EC 3.2.1.21
   H2O + beta-Cellobiose => 2 beta-D-Glucose  (cytosol)
   Genes: QQR11400_1 or QQR11724_1 or QQR11964_1 or QQR11968_1 or QQR12225_1

9. cellobiose glucohydrolase, EC 3.2.1.21
   H2O + alpha-Cellobiose => 2 ALPHA-D-GLUCOSE  (cytosol)
   Genes: QQR11400_1 or QQR11724_1 or QQR11964_1 or QQR11968_1 or QQR12225_1

10. Cyanoglycoside glucohydrolase, EC 3.2.1.21
   H2O + Cyanoglycoside => beta-D-Glucose + Cyanohydrin  (cytosol)
   Genes: QQR11400_1 or QQR11724_1 or QQR11964_1 or QQR11968_1 or QQR12225_1

11. Cyanoglycoside glucohydrolase, EC 3.2.1.21
   H2O + Cyanoglycoside => Cyanohydrin + ALPHA-D-GLUCOSE  (cytosol)
   Genes: QQR11400_1 or QQR11724_1 or QQR11964_1 or QQR11968_1 or QQR12225_1

12. beta-D-Glucosyl-2-coumarinate glucohydrolase, EC 3.2.1.21
   H2O + beta-D-Glucosyl-2-coumarinate => beta-D-Glucose + 2-Coumarinate  (cytosol)
   Genes: QQR11400_1 or QQR11724_1 or QQR11964_1 or QQR11968_1 or QQR12225_1

13. beta-D-Glucosyl-2-coumarinate glucohydrolase, EC 3.2.1.21
   H2O + beta-D-Glucosyl-2-coumarinate => 2-Coumarinate + ALPHA-D-GLUCOSE  (cytosol)
   Genes: QQR11400_1 or QQR11724_1 or QQR11964_1 or QQR11968_1 or QQR12225_1

14. 1,4-beta-D-Glucan glucohydrolase, EC 3.2.1.21
   H2O + Cellulose => beta-D-Glucose  (cytosol)
   Genes: QQR11400_1 or QQR11724_1 or QQR11964_1 or QQR11968_1 or QQR12225_1

15. Extracellular cellulose degradation, EC 3.2.1.21
   499 H2O + Cellulose-e0 => 500 D-Glucose  (extracellular space)
   Genes: QQR11400_1 or QQR11724_1 or QQR11964_1 or QQR11968_1 or QQR12225_1